One subsystem of NM10 (wtscott31/megasphaera-mjr8396c-gem), a genome-scale metabolic model of an organism or community that the file does not name: 5 reactions and 7 genes.

1. ATP phosphohydrolase (protein-secreting), EC 7.1.2.2
   H2O + ATP => H+ + ADP + Phosphate  (cytosol)
   Genes: APHY01000028_1_17 or APHY01000035_1_20 or APHY01000036_1_18 or APHY01000076_1_5 or APHY01000083_1_9

2. UDP-N-acetyl-D-glucosamine 2-epimerase, EC 5.1.3.14
   H2O + UDP-N-acetylglucosamine => UDP + N-Acetyl-D-mannosamine  (cytosol)
   Genes: APHY01000028_1_9

3. UDP-N-acetyl-D-glucosamine 2-epimerase, EC 5.1.3.14
   UDP-N-acetylglucosamine <=> UDP-N-acetyl-D-mannosamine  (cytosol)
   Genes: APHY01000028_1_9

4. N-acetyl-D-mannosamine N-acetylmannosaminohydrolase, EC 5.1.3.14
   H2O + UDP-N-acetyl-D-mannosamine => UDP + N-Acetyl-D-mannosamine  (cytosol)
   Genes: APHY01000028_1_9

5. UDP-N-acetyl-D-glucosamine:undecaprenyl-phosphate N-acetyl-D-glucosamine phosphotransferase, EC 2.7.8.33
   UDP-N-acetylglucosamine + Undecaprenylphosphate <=> UMP + Undecaprenyl diphospho N-acetyl-glucosamine  (cytosol)
   Genes: APHY01000028_1_8

Subsystem: poly(3-O-beta-D-glucopyranosyl-N-acetylgalactosamine 1-phosphate) wall teichoic acid biosynthesis